Metabolic pathways - Candidatus Jettenia sp. (part 6 of 6)
KEGG pathway jet01100
Organism: Candidatus Jettenia sp. (Prokaryotes > Bacteria > Planctomycetota > Jettenia)
Genes are placed on KEGG's reference pathway by orthology. The organism may not use every step.
Only part of this genome's gene assignments is listed here.

Further reactions
- meso-2,6-Diaminoheptanedioate <=> UDP-N-acetylmuramoyl-L-alanyl-gamma-D-glutamyl-meso-2,6-diaminopimelate. ATP + UDP-N-acetylmuramoyl-L-alanyl-D-glutamate + meso-2,6-Diaminoheptanedioate <=> ADP + Orthophosphate + UDP-N-acetylmuramoyl-L-alanyl-gamma-D-glutamyl-meso-2,6-diaminopimelate (R02788, EC 6.3.2.13). Catalysed by UDP-N-acetylmuramoyl-L-alanyl-D-glutamate--2,6-diaminopimelate ligase: L3J17_03760.
- UDP-N-acetylmuramoyl-L-alanyl-gamma-D-glutamyl-meso-2,6-diaminopimelate <=> UDP-N-acetylmuramoyl-L-alanyl-D-glutamyl-6-carboxy-L-lysyl-D-alanyl-D-alanine. ATP + UDP-N-acetylmuramoyl-L-alanyl-gamma-D-glutamyl-meso-2,6-diaminopimelate + D-Alanyl-D-alanine <=> ADP + Orthophosphate + UDP-N-acetylmuramoyl-L-alanyl-D-glutamyl-6-carboxy-L-lysyl-D-alanyl-D-alanine (R04617, EC 6.3.2.10). Catalysed by UDP-N-acetylmuramoyl-tripeptide--D-alanyl-D-alanine ligase: L3J17_03755.
- UDP-N-acetylmuramoyl-L-alanyl-D-glutamyl-6-carboxy-L-lysyl-D-alanyl-D-alanine <=> Undecaprenyl-diphospho-N-acetylmuramoyl-L-alanyl-D-glutamyl-meso-2,6-diaminopimeloyl-D-alanyl-D-alanine. UDP-N-acetylmuramoyl-L-alanyl-D-glutamyl-6-carboxy-L-lysyl-D-alanyl-D-alanine + di-trans,poly-cis-Undecaprenyl phosphate <=> UMP + Undecaprenyl-diphospho-N-acetylmuramoyl-L-alanyl-D-glutamyl-meso-2,6-diaminopimeloyl-D-alanyl-D-alanine (R05630, EC 2.7.8.13). Catalysed by phospho-N-acetylmuramoyl-pentapeptide-transferase: mraY (L3J17_03750).
- Undecaprenyl-diphospho-N-acetylmuramoyl-L-alanyl-D-glutamyl-meso-2,6-diaminopimeloyl-D-alanyl-D-alanine <=> Undecaprenyl-diphospho-N-acetylmuramoyl-(N-acetylglucosamine)-L-alanyl-D-glutamyl-meso-2,6-diaminopimeloyl-D-alanyl-D-alanine. Undecaprenyl-diphospho-N-acetylmuramoyl-L-alanyl-D-glutamyl-meso-2,6-diaminopimeloyl-D-alanyl-D-alanine + UDP-N-acetyl-alpha-D-glucosamine <=> Undecaprenyl-diphospho-N-acetylmuramoyl-(N-acetylglucosamine)-L-alanyl-D-glutamyl-meso-2,6-diaminopimeloyl-D-alanyl-D-alanine + UDP (R05032, EC 2.4.1.227). Catalysed by UDP-N-acetylglucosamine--N-acetylmuramyl-(pentapeptide) pyrophosphoryl-undecaprenol N-acetylglucosamine transferase: murG (L3J17_03740).
- UDP-glucose <=> D-Glucose 1-phosphate. UDP-glucose + H2O <=> UMP + D-Glucose 1-phosphate (R00287, EC 3.6.1.9). Catalysed by nucleoside triphosphate diphosphatase: mazG.
- D-Glucose + ADP-glucose <=> alpha,alpha-Trehalose. ADP-glucose + D-Glucose <=> alpha,alpha-Trehalose + ADP (R08946, EC 2.4.1.245). Catalysed by trehalose synthase: L3J17_03195, L3J17_15505.
- UDP-glucose <=> alpha,alpha'-Trehalose 6-phosphate. UDP-glucose + alpha-D-Glucose 6-phosphate <=> UDP + alpha,alpha'-Trehalose 6-phosphate (R02737, EC 2.4.1.15). Catalysed by trehalose 6-phosphate synthase: L3J17_03220.
- alpha,alpha'-Trehalose 6-phosphate <=> alpha,alpha-Trehalose. alpha,alpha'-Trehalose 6-phosphate + H2O <=> alpha,alpha-Trehalose + Orthophosphate (R02778, EC 3.1.3.12). Catalysed by trehalose 6-phosphate phosphatase: otsB (L3J17_03225).
- UDP-glucose <=> alpha,alpha-Trehalose. UDP-glucose + D-Glucose <=> alpha,alpha-Trehalose + UDP (R11306, EC 2.4.1.245). Catalysed by trehalose synthase: L3J17_03195, L3J17_15505.
- D-Glucuronolactone <=> D-Glucarate. D-Glucuronolactone + NAD+ + 2 H2O <=> D-Glucarate + NADH + H+ (R02957, EC 1.2.1.3). Catalysed by aldehyde dehydrogenase (NAD+): L3J17_03645.
- Indole-3-acetaldehyde <=> Indole-3-acetate. Indole-3-acetaldehyde + NAD+ + H2O <=> Indole-3-acetate + NADH + H+ (R02678, EC 1.2.1.3). Catalysed by aldehyde dehydrogenase (NAD+): L3J17_03645.
- Formylanthranilate <=> Anthranilate. Formylanthranilate + H2O <=> Formate + Anthranilate (R00988, EC 3.5.1.9). Catalysed by arylformamidase: L3J17_06205.
- Nicotinate D-ribonucleotide <=> Nicotinate. Nicotinate D-ribonucleotide + Diphosphate + ADP + Orthophosphate <=> Nicotinate + 5-Phospho-alpha-D-ribose 1-diphosphate + ATP + H2O + H+ (R01724, EC 6.3.4.21). Catalysed by nicotinate phosphoribosyltransferase: L3J17_14405.
- Nicotinate D-ribonucleotide <=> Deamino-NAD+. Deamino-NAD+ + H2O <=> AMP + Nicotinate D-ribonucleotide (R03004, EC 3.6.1.9). Catalysed by nucleoside triphosphate diphosphatase: mazG.
- Nicotinate D-ribonucleotide <=> Nicotinate D-ribonucleoside. Nicotinate D-ribonucleotide + H2O <=> Nicotinate D-ribonucleoside + Orthophosphate (R03346, EC 3.1.3.5). Catalysed by 5'/3'-nucleotidase: surE.
- NAD+ <=> NADP+. ATP + NAD+ <=> ADP + NADP+ (R00104, EC 2.7.1.23). Catalysed by NAD+ kinase: L3J17_04230.
- dGDP <=> dGTP. dGTP + Pyruvate <=> dGDP + Phosphoenolpyruvate (R01858, EC 2.7.1.40). Catalysed by pyruvate kinase: pyk.
- dGDP <=> dGMP. ATP + dGMP <=> ADP + dGDP (R02090, EC 2.7.4.8). Catalysed by guanylate kinase: gmk.
- dCDP <=> dCMP. ATP + dCMP <=> ADP + dCDP (R01665, EC 2.7.4.25). Catalysed by CMP/dCMP kinase: cmk.
- L-Alanine <=> Pyruvate. L-Alanine + NAD+ + H2O <=> Pyruvate + Ammonia + NADH + H+ (R00396, EC 1.4.1.1). Catalysed by alanine dehydrogenase: ald (L3J17_12630).
- L-Alanine <=> D-Alanine (R00401, EC 5.1.1.1). Catalysed by alanine racemase: alr (L3J17_06175).
- Indole <=> L-Tryptophan. L-Serine + Indole <=> L-Tryptophan + H2O (R00674, EC 4.2.1.20). Catalysed by tryptophan synthase alpha chain: trpA; tryptophan synthase beta chain: trpB.
- D-Glucono-1,5-lactone <=> beta-D-Glucose. beta-D-Glucose + NAD+ <=> D-Glucono-1,5-lactone + NADH + H+ (R01520, EC 1.1.1.47). Catalysed by glucose 1-dehydrogenase: L3J17_10000.
- D-Glucono-1,5-lactone <=> beta-D-Glucose. beta-D-Glucose + NADP+ <=> D-Glucono-1,5-lactone + NADPH + H+ (R01521, EC 1.1.1.47). Catalysed by glucose 1-dehydrogenase: L3J17_10000.
- O-Phospho-L-serine <=> L-Cysteine. O-Phospho-L-serine + Hydrogen sulfide <=> L-Cysteine + Orthophosphate (R07274, EC 2.5.1.47). Catalysed by cysteine synthase: cysK.
- dTTP <=> dTMP. dTTP + H2O <=> dTMP + Diphosphate (R11323, EC 3.6.1.9). Catalysed by nucleoside triphosphate diphosphatase: mazG.
- Thymidine <=> dTMP. dTMP + H2O <=> Thymidine + Orthophosphate (R01569, EC 3.1.3.5). Catalysed by 5'/3'-nucleotidase: surE.
- 7,8-Diaminononanoate <=> 8-Amino-7-(carboxyamino)nonanoate. 7,8-Diaminononanoate + CO2 <=> 8-Amino-7-(carboxyamino)nonanoate (R12933, EC 6.3.3.3). Catalysed by dethiobiotin synthetase: bioD.
- Biotin <=> Biotinyl-5'-AMP. ATP + Biotin <=> Diphosphate + Biotinyl-5'-AMP (R01074, EC 6.3.4.15). Catalysed by BirA family transcriptional regulator, biotin operon repressor / biotin---[acetyl-CoA-carboxylase] ligase: L3J17_09220.
- Biotinyl-5'-AMP <=> Holo-[carboxylase]. Biotinyl-5'-AMP + Apo-[carboxylase] <=> AMP + Holo-[carboxylase] (R05145, EC 6.3.4.15). Catalysed by BirA family transcriptional regulator, biotin operon repressor / biotin---[acetyl-CoA-carboxylase] ligase: L3J17_09220.
- HCO3- <=> CO2. HCO3- + H+ <=> CO2 + H2O (R10092, EC 4.2.1.1). Catalysed by carbonic anhydrase: L3J17_11680; carbonic anhydrase: L3J17_01605.
- alpha-Maltose 1-phosphate <=> Amylose. alpha-Maltose 1-phosphate + Amylose(n) <=> Orthophosphate + Amylose(n+2) (R09994, EC 2.4.99.16). Catalysed by starch synthase (maltosyl-transferring): L3J17_00290.
- Starch <=> Dextrin. Starch <=> Dextrin + Maltose (R02112, EC 3.2.1.1). Catalysed by maltose alpha-D-glucosyltransferase / alpha-amylase: treS (L3J17_00295).
- Maltodextrin <=> Maltose. Maltodextrin + H2O <=> Maltose (R11262, EC 3.2.1.1). Catalysed by maltose alpha-D-glucosyltransferase / alpha-amylase: treS.
- Maltose <=> alpha,alpha-Trehalose (R01557, EC 5.4.99.16). Catalysed by maltose alpha-D-glucosyltransferase / alpha-amylase: treS.
- Maltose <=> D-Glucose. Amylose + n D-Glucose <=> n Maltose (R05196, EC 2.4.1.25). Catalysed by 4-alpha-glucanotransferase: malQ.
- O-Acetyl-L-serine <=> S-Sulfo-L-cysteine. O-Acetyl-L-serine + Thiosulfate <=> S-Sulfo-L-cysteine + Acetate (R03132, EC 2.5.1.144). Catalysed by S-sulfo-L-cysteine synthase (O-acetyl-L-serine-dependent): L3J17_03335.
- Reduced FMN <=> Prenylated FMNH2. Dimethylallyl phosphate + Reduced FMN <=> Prenylated FMNH2 + Orthophosphate (R11225, EC 2.5.1.129). Catalysed by flavin prenyltransferase: L3J17_02855.
- Propanoate <=> Propanoyl-CoA. ATP + Propanoate + CoA <=> ADP + Orthophosphate + Propanoyl-CoA (R00920, EC 6.2.1.13). Catalysed by acetate---CoA ligase (ADP-forming) subunit alpha: L3J17_12050; acetate---CoA ligase (ADP-forming) subunit beta: L3J17_10195; acetate---CoA ligase (ADP-forming): L3J17_12645.
- Propanoate <=> Propanoyl-CoA. ATP + Propanoate + CoA <=> AMP + Diphosphate + Propanoyl-CoA (R00925, EC 6.2.1.1). Catalysed by acetyl-CoA synthetase: acsA.
- D-Tagatose 6-phosphate <=> D-Tagatose 1,6-bisphosphate. D-Tagatose 6-phosphate + ATP <=> D-Tagatose 1,6-bisphosphate + ADP (R03236, EC 2.7.1.11). Catalysed by 6-phosphofructokinase 2: L3J17_15500; ATP-dependent phosphofructokinase / diphosphate-dependent phosphofructokinase: L3J17_09890.
- D-Tagatose 6-phosphate <=> D-Tagatose 1,6-bisphosphate. CTP + D-Tagatose 6-phosphate <=> CDP + D-Tagatose 1,6-bisphosphate (R03237, EC 2.7.1.11). Catalysed by 6-phosphofructokinase 2: L3J17_15500.
- D-Tagatose 6-phosphate <=> D-Tagatose 1,6-bisphosphate. UTP + D-Tagatose 6-phosphate <=> UDP + D-Tagatose 1,6-bisphosphate (R03238, EC 2.7.1.11). Catalysed by 6-phosphofructokinase 2: L3J17_15500.
- D-Tagatose 6-phosphate <=> D-Tagatose 1,6-bisphosphate. ITP + D-Tagatose 6-phosphate <=> IDP + D-Tagatose 1,6-bisphosphate (R03239, EC 2.7.1.11). Catalysed by 6-phosphofructokinase 2: L3J17_15500.
- myo-Inositol 4-phosphate <=> myo-Inositol. myo-Inositol 4-phosphate + H2O <=> myo-Inositol + Orthophosphate (R01186, EC 3.1.3.25). Catalysed by myo-inositol-1(or 4)-monophosphatase: L3J17_15975.
- 4-Aminobutyraldehyde <=> 4-Aminobutanoate. 4-Aminobutyraldehyde + NADP+ + H2O <=> 4-Aminobutanoate + NADPH + H+ (R01986, EC 1.2.1.3). Catalysed by aldehyde dehydrogenase (NAD+): L3J17_03645.
- 4-Aminobutyraldehyde <=> 4-Aminobutanoate. 4-Aminobutyraldehyde + NAD+ + H2O <=> 4-Aminobutanoate + NADH + H+ (R02549, EC 1.2.1.3). Catalysed by aldehyde dehydrogenase (NAD+): L3J17_03645.
- N1-(3-Aminopropyl)agmatine <=> Spermidine. N1-(3-Aminopropyl)agmatine + H2O <=> Spermidine + Urea (R10347, EC 3.5.3.24). Catalysed by N1-aminopropylagmatine ureohydrolase: speB.
- 5-Hydroxy-N-formylkynurenine <=> 5-Hydroxykynurenine. 5-Hydroxy-N-formylkynurenine + H2O <=> 5-Hydroxykynurenine + Formate (R04911, EC 3.5.1.9). Catalysed by arylformamidase: L3J17_06205.
- Creatinine <=> N-Methylhydantoin. Creatinine + H2O <=> N-Methylhydantoin + Ammonia (R02922, EC 3.5.4.21). Catalysed by cytosine/creatinine deaminase: L3J17_06850.
- 3'-Phosphoadenylyl sulfate <=> Adenylyl sulfate. 3'-Phosphoadenylyl sulfate + H2O <=> Adenylyl sulfate + Orthophosphate (R00508, EC 3.1.3.7). Catalysed by 3'(2'), 5'-bisphosphate nucleotidase: L3J17_04140; bifunctional oligoribonuclease and PAP phosphatase NrnA: L3J17_08135.
- sn-Glycerol 3-phosphate <=> Glycerone phosphate. sn-Glycerol 3-phosphate + NAD+ <=> Glycerone phosphate + NADH + H+ (R00842, EC 1.1.1.94). Catalysed by glycerol-3-phosphate dehydrogenase (NAD(P)+): L3J17_05480.
- sn-Glycerol 3-phosphate <=> Glycerone phosphate. sn-Glycerol 3-phosphate + NADP+ <=> Glycerone phosphate + NADPH + H+ (R00844, EC 1.1.1.94). Catalysed by glycerol-3-phosphate dehydrogenase (NAD(P)+): L3J17_05480.
- sn-Glycerol 3-phosphate <=> 1-Acyl-sn-glycerol 3-phosphate. Acyl phosphate + sn-Glycerol 3-phosphate <=> 1-Acyl-sn-glycerol 3-phosphate + Orthophosphate (R12241, EC 2.3.1.275). Catalysed by acyl phosphate:glycerol-3-phosphate acyltransferase: plsY (L3J17_06610).
- N-Acetyl-D-glucosamine 6-phosphate <=> N-Acetylmuramic acid 6-phosphate. (R)-Lactate + N-Acetyl-D-glucosamine 6-phosphate <=> N-Acetylmuramic acid 6-phosphate + H2O (R08555, EC 4.2.1.126). Catalysed by N-acetylmuramic acid 6-phosphate etherase: murQ (L3J17_02980).
- CDP-diacylglycerol <=> Phosphatidylglycerophosphate. CDP-diacylglycerol + sn-Glycerol 3-phosphate <=> CMP + Phosphatidylglycerophosphate (R01801, EC 2.7.8.5). Catalysed by CDP-diacylglycerol---glycerol-3-phosphate 3-phosphatidyltransferase: pgsA (L3J17_01320), L3J17_08640.
- D-Glucose 6-phosphate <=> D-Glucose. ATP + D-Glucose <=> ADP + D-Glucose 6-phosphate (R00299, EC 2.7.1.2). Catalysed by glucokinase: L3J17_05035.
- D-Glucose 6-phosphate <=> D-Fructose 6-phosphate (R00771, EC 5.3.1.9). Catalysed by transaldolase / glucose-6-phosphate isomerase: L3J17_01625.
- Cys-Gly <=> Glycine + L-Cysteine. Cys-Gly + H2O <=> L-Cysteine + Glycine (R00899, EC 3.4.11.1). Catalysed by leucyl aminopeptidase: L3J17_10920.
- R-S-Cysteinylglycine <=> S-Substituted L-cysteine. R-S-Cysteinylglycine + H2O <=> S-Substituted L-cysteine + Glycine (R04951, EC 3.4.11.1). Catalysed by leucyl aminopeptidase: L3J17_10920.
- L-Asparagine <=> L-Aspartate. L-Asparagine + H2O <=> L-Aspartate + Ammonia (R00485, EC 3.5.1.1). Catalysed by L-asparaginase / beta-aspartyl-peptidase: L3J17_06970.
- L-Asparagine <=> L-Aspartate. ATP + L-Aspartate + L-Glutamine + H2O <=> AMP + Diphosphate + L-Asparagine + L-Glutamate (R00578, EC 6.3.5.4). Catalysed by asparagine synthase (glutamine-hydrolysing): L3J17_01510, asnB (L3J17_07400), asnB (L3J17_11335), L3J17_12850, L3J17_15315.
- ITP <=> IMP. ITP + H2O <=> IMP + Diphosphate (R00720, EC 3.6.1.66). Catalysed by XTP/dITP diphosphohydrolase: L3J17_05015; nucleoside triphosphate diphosphatase: mazG.
- ITP <=> IDP. ATP + IDP <=> ADP + ITP (R00722, EC 2.7.4.6). Catalysed by nucleoside-diphosphate kinase: ndk.
- D-Sorbitol <=> D-Fructose. D-Sorbitol + NAD+ <=> D-Fructose + NADH + H+ (R00875, EC 1.1.1.14). Catalysed by L-iditol 2-dehydrogenase: L3J17_14590.
- ADP-ribose <=> D-Ribose 5-phosphate. ADP-ribose + H2O <=> AMP + D-Ribose 5-phosphate (R01054, EC 3.6.1.13, 3.6.1.-). Catalysed by ADP-ribose diphosphatase: L3J17_01130.
- 5-Methylcytosine <=> Thymine. 5-Methylcytosine + H2O <=> Thymine + Ammonia (R01411, EC 3.5.4.1). Catalysed by cytosine/creatinine deaminase: L3J17_06850.
- Cob(I)alamin <=> Cobamide coenzyme. ATP + Cob(I)alamin <=> Triphosphate + Cobamide coenzyme (R01492, EC 2.5.1.17). Catalysed by cob(I)alamin adenosyltransferase: cobO.
- Deoxycytidine <=> dCMP. dCMP + H2O <=> Deoxycytidine + Orthophosphate (R01664, EC 3.1.3.5). Catalysed by 5'/3'-nucleotidase: surE.
- (R)-S-Lactoylglutathione <=> (R)-Lactate. (R)-S-Lactoylglutathione + H2O <=> Glutathione + (R)-Lactate (R01736, EC 3.1.2.6). Catalysed by hydroxyacylglutathione hydrolase: L3J17_03630, L3J17_09655, L3J17_12790.
- Imidazole-4-acetaldehyde <=> Imidazole-4-acetate. Imidazole-4-acetaldehyde + NAD+ + H2O <=> Imidazole-4-acetate + NADH + H+ (R04065, EC 1.2.1.3). Catalysed by aldehyde dehydrogenase (NAD+): L3J17_03645.
- Nicotinamide-beta-riboside <=> Nicotinamide D-ribonucleotide. Nicotinamide D-ribonucleotide + H2O <=> Nicotinamide-beta-riboside + Orthophosphate (R02323, EC 3.1.3.5). Catalysed by 5'/3'-nucleotidase: surE.
- Nicotinamide D-ribonucleotide <=> NAD+. NAD+ + H2O <=> AMP + Nicotinamide D-ribonucleotide (R00103, EC 3.6.1.9). Catalysed by nucleoside triphosphate diphosphatase: mazG.
- Nicotinamide D-ribonucleotide <=> NAD+. ATP + Nicotinamide D-ribonucleotide <=> Diphosphate + NAD+ (R00137, EC 2.7.7.18). Catalysed by nicotinate-nucleotide adenylyltransferase: nadD.
- Deoxyuridine <=> dUMP. dUMP + H2O <=> Deoxyuridine + Orthophosphate (R02102, EC 3.1.3.5). Catalysed by 5'/3'-nucleotidase: surE.
- beta-D-Fructose 6-phosphate <=> alpha-D-Glucose 6-phosphate. alpha-D-Glucose 6-phosphate <=> beta-D-Fructose 6-phosphate (R02740, EC 5.3.1.9). Catalysed by transaldolase / glucose-6-phosphate isomerase: L3J17_01625.
- 3-Oxoacyl-[acyl-carrier protein] <=> (3R)-3-Hydroxyacyl-[acyl-carrier protein]. (3R)-3-Hydroxyacyl-[acyl-carrier protein] + NADP+ <=> 3-Oxoacyl-[acyl-carrier protein] + NADPH + H+ (R02767, EC 1.1.1.100). Catalysed by 3-oxoacyl-[acyl-carrier protein] reductase: fabG.
- (3R)-3-Hydroxyacyl-[acyl-carrier protein] <=> trans-2,3-Dehydroacyl-[acyl-carrier protein]. (3R)-3-Hydroxyacyl-[acyl-carrier protein] <=> trans-2,3-Dehydroacyl-[acyl-carrier protein] + H2O (R10208, EC 4.2.1.59). Catalysed by 3-hydroxyacyl-[acyl-carrier-protein] dehydratase: fabZ, L3J17_01795.
- UDP-N-acetylmuramoyl-L-alanine <=> UDP-N-acetylmuramoyl-L-alanyl-D-glutamate. ATP + UDP-N-acetylmuramoyl-L-alanine + D-Glutamate <=> ADP + Orthophosphate + UDP-N-acetylmuramoyl-L-alanyl-D-glutamate (R02783, EC 6.3.2.9). Catalysed by UDP-N-acetylmuramoylalanine--D-glutamate ligase: murD (L3J17_04195).
- UDP-N-acetylmuramoyl-L-alanyl-gamma-D-glutamyl-L-lysine <=> UDPMurNAc(oyl-L-Ala-D-gamma-Glu-L-Lys-D-Ala-D-Ala). ATP + UDP-N-acetylmuramoyl-L-alanyl-gamma-D-glutamyl-L-lysine + D-Alanyl-D-alanine <=> ADP + Orthophosphate + UDPMurNAc(oyl-L-Ala-D-gamma-Glu-L-Lys-D-Ala-D-Ala) (R04573, EC 6.3.2.10). Catalysed by UDP-N-acetylmuramoyl-tripeptide--D-alanyl-D-alanine ligase: L3J17_03755.
- UDPMurNAc(oyl-L-Ala-D-gamma-Glu-L-Lys-D-Ala-D-Ala) <=> MurAc(oyl-L-Ala-D-gamma-Glu-L-Lys-D-Ala-D-Ala)-diphospho-undecaprenol. UDPMurNAc(oyl-L-Ala-D-gamma-Glu-L-Lys-D-Ala-D-Ala) + di-trans,poly-cis-Undecaprenyl phosphate <=> UMP + MurAc(oyl-L-Ala-D-gamma-Glu-L-Lys-D-Ala-D-Ala)-diphospho-undecaprenol (R05629, EC 2.7.8.13). Catalysed by phospho-N-acetylmuramoyl-pentapeptide-transferase: mraY.
- MurAc(oyl-L-Ala-D-gamma-Glu-L-Lys-D-Ala-D-Ala)-diphospho-undecaprenol <=> Undecaprenyl-diphospho-N-acetylmuramoyl-(N-acetylglucosamine)-L-alanyl-gamma-D-glutamyl-L-lysyl-D-alanyl-D-alanine. MurAc(oyl-L-Ala-D-gamma-Glu-L-Lys-D-Ala-D-Ala)-diphospho-undecaprenol + UDP-N-acetyl-alpha-D-glucosamine <=> Undecaprenyl-diphospho-N-acetylmuramoyl-(N-acetylglucosamine)-L-alanyl-gamma-D-glutamyl-L-lysyl-D-alanyl-D-alanine + UDP (R05662, EC 2.4.1.227). Catalysed by UDP-N-acetylglucosamine--N-acetylmuramyl-(pentapeptide) pyrophosphoryl-undecaprenol N-acetylglucosamine transferase: murG.
- XTP <=> Xanthosine 5'-phosphate. XTP + H2O <=> Xanthosine 5'-phosphate + Diphosphate (R02720, EC 3.6.1.66). Catalysed by XTP/dITP diphosphohydrolase: L3J17_05015.
- Pantetheine <=> Pantetheine 4'-phosphate. ATP + Pantetheine <=> ADP + Pantetheine 4'-phosphate (R02971, EC 2.7.1.33). Catalysed by type III pantothenate kinase: L3J17_11865.
- UDP-N-acetylmuramoyl-L-alanine <=> UDP-N-acetylmuramate. ATP + UDP-N-acetylmuramate + L-Alanine <=> ADP + Orthophosphate + UDP-N-acetylmuramoyl-L-alanine (R03193, EC 6.3.2.8). Catalysed by UDP-N-acetylmuramate--alanine ligase: murC (L3J17_02140), murC (L3J17_03735), murC (L3J17_07915).
- 4-Trimethylammoniobutanal <=> 4-Trimethylammoniobutanoate. 4-Trimethylammoniobutanal + NAD+ + H2O <=> 4-Trimethylammoniobutanoate + NADH + H+ (R03283, EC 1.2.1.3). Catalysed by aldehyde dehydrogenase (NAD+): L3J17_03645.
- 2-Carboxy-2,5-dihydro-5-oxofuran-2-acetate <=> 2-Oxo-2,3-dihydrofuran-5-acetate. 2-Carboxy-2,5-dihydro-5-oxofuran-2-acetate <=> 2-Oxo-2,3-dihydrofuran-5-acetate + CO2 (R03470, EC 4.1.1.44). Catalysed by 4-carboxymuconolactone decarboxylase: L3J17_06980.
- 2',3'-Cyclic AMP <=> 3'-AMP. 2',3'-Cyclic AMP + H2O <=> 3'-AMP (R03537, EC 3.1.4.16). Catalysed by 2',3'-cyclic-nucleotide 2'-phosphodiesterase: L3J17_04250.
- 3'-AMP <=> Adenosine. 3'-AMP + H2O <=> Adenosine + Orthophosphate (R01562, EC 3.1.3.6). Catalysed by 5'/3'-nucleotidase: surE.
- 2',3'-Cyclic UMP <=> 3'-UMP. 2',3'-Cyclic UMP + H2O <=> 3'-UMP (R03538, EC 3.1.4.16). Catalysed by 2',3'-cyclic-nucleotide 2'-phosphodiesterase: L3J17_04250.
- 3'-UMP <=> Uridine. 3'-UMP + H2O <=> Uridine + Orthophosphate (R01877, EC 3.1.3.6). Catalysed by 5'/3'-nucleotidase: surE.
- Carbamate <=> Carbamoyl phosphate. ATP + Carbamate <=> ADP + Carbamoyl phosphate (R01395, EC 2.7.2.2, 6.3.5.5). Catalysed by carbamate kinase: arcC; carbamoyl-phosphate synthase large subunit: carB; carbamoyl-phosphate synthase small subunit: carA.
- D-Allose 6-phosphate <=> D-Allulose 6-phosphate (R09030, EC 5.3.1.6). Catalysed by ribose 5-phosphate isomerase B: rpiB.
- Hydrogen selenide <=> Selenophosphoric acid. ATP + Hydrogen selenide + H2O <=> AMP + Selenophosphoric acid + Orthophosphate (R03595, EC 2.7.9.3). Catalysed by selenide, water dikinase: selD (L3J17_09495).
- Selenophosphoric acid <=> L-Selenocysteinyl-tRNA(Sec). L-Seryl-tRNA(Sec) + Selenophosphoric acid <=> L-Selenocysteinyl-tRNA(Sec) + Orthophosphate (R08219, EC 2.9.1.1). Catalysed by L-seryl-tRNA(Ser) seleniumtransferase: selA (L3J17_03975).
- Glutaminyl-tRNA <=> L-Glutamyl-tRNA(Gln). Glutaminyl-tRNA + L-Glutamate + Orthophosphate + ADP <=> L-Glutamyl-tRNA(Gln) + L-Glutamine + ATP + H2O (R03905, EC 6.3.5.7). Catalysed by aspartyl-tRNA(Asn)/glutamyl-tRNA(Gln) amidotransferase subunit A: gatA (L3J17_05105); aspartyl-tRNA(Asn)/glutamyl-tRNA(Gln) amidotransferase subunit B: gatB (L3J17_05100); aspartyl-tRNA(Asn)/glutamyl-tRNA(Gln) amidotransferase subunit C: gatC (L3J17_05110).
- 2',3'-Cyclic CMP <=> 3'-CMP. 2',3'-Cyclic CMP + H2O <=> 3'-CMP (R03929, EC 3.1.4.16). Catalysed by 2',3'-cyclic-nucleotide 2'-phosphodiesterase: L3J17_04250.
- 3'-CMP <=> Cytidine. 3'-CMP + H2O <=> Cytidine + Orthophosphate (R02370, EC 3.1.3.6). Catalysed by 5'/3'-nucleotidase: surE.
- 5-Hydroxyindoleacetaldehyde <=> 5-Hydroxyindoleacetate. 5-Hydroxyindoleacetaldehyde + NAD+ + H2O <=> 5-Hydroxyindoleacetate + H+ + NADH (R04903, EC 1.2.1.3). Catalysed by aldehyde dehydrogenase (NAD+): L3J17_03645.
- L-Selenomethionine <=> Selenomethionyl-tRNA(Met). ATP + L-Selenomethionine + tRNA(Met) <=> AMP + Diphosphate + Selenomethionyl-tRNA(Met) (R04773, EC 6.1.1.10). Catalysed by methionyl-tRNA synthetase: metG (L3J17_10870).
- 2',3'-Cyclic GMP <=> Guanosine 3'-phosphate. 2',3'-Cyclic GMP + H2O <=> Guanosine 3'-phosphate (R05135, EC 3.1.4.16). Catalysed by 2',3'-cyclic-nucleotide 2'-phosphodiesterase: L3J17_04250.
- Guanosine 3'-phosphate <=> Guanosine. Guanosine 3'-phosphate + H2O <=> Guanosine + Orthophosphate (R02148, EC 3.1.3.6). Catalysed by 5'/3'-nucleotidase: surE.
- trans-3-Chloroacrylic acid <=> trans-3-Chloroallyl aldehyde. trans-3-Chloroallyl aldehyde + H2O <=> trans-3-Chloroacrylic acid + 2 H+ (R05237, EC 1.2.1.3). Catalysed by aldehyde dehydrogenase (NAD+): L3J17_03645.
- cis-3-Chloroacrylic acid <=> cis-3-Chloroallyl aldehyde. cis-3-Chloroallyl aldehyde + H2O <=> cis-3-Chloroacrylic acid + 2 H+ (R05238, EC 1.2.1.3). Catalysed by aldehyde dehydrogenase (NAD+): L3J17_03645.
- Chloroacetic acid <=> Chloroacetaldehyde. Chloroacetaldehyde + NAD+ + H2O <=> Chloroacetic acid + NADH + H+ (R05286, EC 1.2.1.3). Catalysed by aldehyde dehydrogenase (NAD+): L3J17_03645.
- Cobalt-precorrin 3 <=> Cobalt-precorrin 4. Cobalt-precorrin 3 + S-Adenosyl-L-methionine <=> Cobalt-precorrin 4 + S-Adenosyl-L-homocysteine (R05809, EC 2.1.1.131). Catalysed by precorrin-3B C17-methyltransferase / cobalt-factor III methyltransferase: cobJ.
- (S)-2-Aminobutanoate <=> 2-Oxobutanoate. (S)-2-Aminobutanoate + 2-Oxoglutarate <=> 2-Oxobutanoate + L-Glutamate (R10991, EC 2.6.1.42). Catalysed by branched-chain amino acid aminotransferase: ilvE, pabC.
- H. pylori KDO2-lipid IVA <=> Stearoyl-KDO2-lipid IVA. Octadecanoyl-[acyl-carrier protein] + H. pylori KDO2-lipid IVA <=> Stearoyl-KDO2-lipid IVA + Acyl-carrier protein (R12193, EC 2.3.1.-). Catalysed by Kdo2-lipid IVA lauroyltransferase/acyltransferase: L3J17_00845.
- Acyl-[acyl-carrier protein] <=> Acyl phosphate. Acyl-[acyl-carrier protein] + Orthophosphate <=> Acyl phosphate + Acyl-carrier protein (R12240, EC 2.3.1.274). Catalysed by phosphate acyltransferase: plsX (L3J17_09450).
- Acyl-[acyl-carrier protein] + Malonyl-[acyl-carrier protein] <=> 3-Oxoacyl-[acyl-carrier protein] + CO2 + Acyl-carrier protein (R02768, EC 2.3.1.179). Catalysed by 3-oxoacyl-[acyl-carrier-protein] synthase II: L3J17_00890, L3J17_00895, L3J17_00905, L3J17_01420, L3J17_01425, L3J17_01825, L3J17_01830, fabF, L3J17_10655.

Other genes on the map
- L3J17_04560: ubiquinol-cytochrome c reductase cytochrome b subunit [K00412]
- atpB (L3J17_15000): F0F1 ATP synthase subunit A [K02108]
- L3J17_15475: F-type H+-transporting ATPase subunit a [K02108]
- atpF (L3J17_15010): F0F1 ATP synthase subunit B [K02109]
- atpF (L3J17_15485): F0F1 ATP synthase subunit B [K02109]
- atpE (L3J17_15005): ATP synthase F0 subunit C [K02110]
- L3J17_15480: F-type H+-transporting ATPase subunit c [K02110]
- atpD (L3J17_15030): F0F1 ATP synthase subunit beta [K02112; EC 7.1.2.2, 7.2.2.1]
- atpD (L3J17_15455): F0F1 ATP synthase subunit beta [K02112; EC 7.1.2.2, 7.2.2.1]
- atpH (L3J17_15015): ATP synthase F1 subunit delta [K02113]
- atpC (L3J17_15035): ATP synthase F1 subunit epsilon [K02114]
- L3J17_15460: F-type H+-transporting ATPase subunit epsilon [K02114]
- atpG (L3J17_15025): ATP synthase F1 subunit gamma [K02115]
- L3J17_15495: F-type H+-transporting ATPase subunit gamma [K02115]
- L3J17_08965: cupredoxin domain-containing protein [K02275; EC 7.1.1.9]
- L3J17_06620: glycosyltransferase family 9 protein [K02841; EC 2.4.99.23]
- L3J17_02535: glycosyltransferase family 9 protein [K02843; EC 2.4.99.24]
- waaF (L3J17_09625): lipopolysaccharide heptosyltransferase II [K02843; EC 2.4.99.24]
- L3J17_07345: glycosyltransferase family 4 protein [K02844; EC 2.4.1.-]
- L3J17_08055: NapC/NirT family cytochrome c [K03532]
- L3J17_03770: penicillin-binding protein 2 [K03587; EC 3.4.16.4]
- L3J17_09065: NAD(P)/FAD-dependent oxidoreductase [K03885; EC 1.6.5.9]
- L3J17_04555: Rieske 2Fe-2S domain-containing protein [K03886; EC 7.1.1.8]
- mrdA (L3J17_11935): penicillin-binding protein 2 [K05515; EC 3.4.16.4]
- dacB (L3J17_01160): D-alanyl-D-alanine carboxypeptidase/D-alanyl-D-alanine-endopeptidase [K07259; EC 3.4.16.4, 3.4.21.-]

Modules complete in this genome
- Lysine biosynthesis, DAP aminotransferase pathway, aspartate => lysine (M00527)
- Valine/isoleucine biosynthesis, pyruvate => valine / 2-oxobutanoate => isoleucine (M00019)
- Cysteine biosynthesis, serine => cysteine (M00021)
- Shikimate pathway, phosphoenolpyruvate + erythrose-4P => chorismate (M00022)
- Tryptophan biosynthesis, chorismate => tryptophan (M00023)
- Ornithine biosynthesis, glutamate => ornithine (M00028)
- Adenine ribonucleotide biosynthesis, IMP => ADP,ATP (M00049)
- Guanine ribonucleotide biosynthesis, IMP => GDP,GTP (M00050)
- De novo pyrimidine biosynthesis, glutamine (+ PRPP) => UMP (M00051)
- Pyrimidine ribonucleotide biosynthesis, UMP => UDP/UTP,CDP/CTP (M00052)
- beta-Oxidation, acyl-CoA synthesis (M00086)
- Polyamine biosynthesis, arginine => agmatine => putrescine => spermidine (M00133)
- CMP-KDO biosynthesis, ribulose-5P => CMP-KDO (M00063)
- C1-unit interconversion, prokaryotes (M00140)
- Formaldehyde assimilation, ribulose monophosphate pathway (M00345)
- Citrate cycle, first carbon oxidation, oxaloacetate => 2-oxoglutarate (M00010)
- Citrate cycle, second carbon oxidation, 2-oxoglutarate => oxaloacetate (M00011)
- Glycolysis, core module involving three-carbon compounds (M00002)
- Gluconeogenesis, oxaloacetate => fructose-6P (M00003)
- Pentose phosphate pathway (Pentose phosphate cycle) (M00004)
- PRPP biosynthesis, ribose-5P => PRPP (M00005)
- Pentose phosphate pathway, oxidative phase, glucose-6P => ribulose-5P (M00006)
- Glycolysis (Embden-Meyerhof pathway), glucose => pyruvate (M00001)
- Reductive acetyl-CoA pathway (Wood-Ljungdahl pathway) (M00377)
- Pentose phosphate pathway, non-oxidative phase, fructose-6P => ribose-5P (M00007)
- Citrate cycle (TCA cycle, Krebs cycle) (M00009)
- Proline biosynthesis, glutamate => proline (M00015)
- Cobalamin biosynthesis, cobyrinate a,c-diamide => cobalamin (M00122)
- Glycine cleavage system (M00621)
- Trehalose biosynthesis, D-glucose-1P => trehalose (M00565)
- Leucine biosynthesis, 2-oxoisovalerate => 2-oxoisocaproate (M00432)
- Fatty acid biosynthesis, initiation (M00082)
- CAM (Crassulacean acid metabolism), dark (M00168)
- Pyruvate oxidation, pyruvate => acetyl-CoA (M00307)
- Phosphatidylcholine (PC) biosynthesis, PE => PC (M00091)
- Phosphatidylethanolamine (PE) biosynthesis, PA => PS => PE (M00093)
- Arginine biosynthesis, ornithine => arginine (M00844)
- Heme biosynthesis, archaea, siroheme => heme (M00847)
- dTDP-L-Rha biosynthesis, Glc-1P => dTDP-L-Rha (M00793)
- Glycogen biosynthesis, glucose-1P => glycogen/starch (M00854)
- Lipoic acid biosynthesis, plants and bacteria, octanoyl-ACP => dihydrolipoyl-E2/H (M00881)
- Anammox, nitrite + ammonia => nitrogen (M00973)
- UDP-GlcNAc biosynthesis, prokaryotes, Fru-6P => UDP-GlcNAc (M00909)
- Menaquinone biosynthesis, futalosine pathway (M00930)
- GDP-L-Fuc biosynthesis, GDP-Man => GDP-L-Fuc (M01016)
- UDP-GlcA/GalA biosynthesis, UDP-Glc => UDP-GlcA => UDP-GalA (M00999)
- GDP-D-Rha4N biosynthesis, Fru-6P => GDP-D-Rha4N (M01006)
- GDP-Man biosynthesis, Fru-6P => GDP-Man (M01000)

Related pathways
- Glycolysis / Gluconeogenesis; Citrate cycle (TCA cycle); Pentose phosphate pathway; Pentose and glucuronate interconversions; Fructose and mannose metabolism; Galactose metabolism; Ascorbate and aldarate metabolism; Fatty acid biosynthesis; Fatty acid degradation; Ubiquinone and other terpenoid-quinone biosynthesis; Oxidative phosphorylation; Arginine biosynthesis; Purine metabolism; Pyrimidine metabolism; Alanine, aspartate and glutamate metabolism; Glycine, serine and threonine metabolism; Monobactam biosynthesis; Cysteine and methionine metabolism; Valine, leucine and isoleucine degradation; Valine, leucine and isoleucine biosynthesis; Lysine biosynthesis; Lysine degradation; Arginine and proline metabolism; Carbapenem biosynthesis; Histidine metabolism; Tyrosine metabolism; Phenylalanine metabolism; Benzoate degradation; Tryptophan metabolism; Phenylalanine, tyrosine and tryptophan biosynthesis; Novobiocin biosynthesis; beta-Alanine metabolism; Taurine and hypotaurine metabolism; Selenocompound metabolism; Cyanoamino acid metabolism; D-Amino acid metabolism; Glutathione metabolism; Starch and sucrose metabolism; Amino sugar and nucleotide sugar metabolism; Streptomycin biosynthesis; Polyketide sugar unit biosynthesis; Acarbose and validamycin biosynthesis; Lipopolysaccharide biosynthesis; O-Antigen nucleotide sugar biosynthesis; O-Antigen repeat unit biosynthesis; Exopolysaccharide biosynthesis; Peptidoglycan biosynthesis; Teichoic acid biosynthesis; Glycerolipid metabolism; Inositol phosphate metabolism; Glycerophospholipid metabolism; Pyruvate metabolism; Chloroalkane and chloroalkene degradation; Aminobenzoate degradation; Glyoxylate and dicarboxylate metabolism; Nitrotoluene degradation; Propanoate metabolism; Butanoate metabolism; C5-Branched dibasic acid metabolism; One carbon pool by folate; Methane metabolism; Carbon fixation by Calvin cycle; Other carbon fixation pathways; Thiamine metabolism; Riboflavin metabolism; Vitamin B6 metabolism; Nicotinate and nicotinamide metabolism; Pantothenate and CoA biosynthesis; Biotin metabolism; Lipoic acid metabolism; Folate biosynthesis; Porphyrin metabolism; Terpenoid backbone biosynthesis; Sesquiterpenoid and triterpenoid biosynthesis; Nitrogen metabolism; Sulfur metabolism; Biosynthesis of various plant secondary metabolites
